Lysine biosynthesis in Campylobacter concisus 2 (metagenomic species pangenome msp_0844c)
Subsystem of Gut microbiome atlas model msp_0844c, a genome-scale metabolic model of Campylobacter concisus 2 (metagenomic species pangenome msp_0844c). It holds 12 reactions.
The model file names no subsystems; reactions are grouped by the subsystem or pathway that their identifiers have in BiGG, VMH, KEGG or MetaCyc, so a group may be only a fragment of its pathway.

1. N6-Acetyl-LL-2,6-diaminoheptanedioate amidohydrolase, EC 3.5.1.47
   H2O + N-acetyl-LL-2,6-diaminopimelate => Acetate + LL-2,6-Diaminopimelate  (cytosol)

2. N-Succinyl-LL-2,6-diaminoheptanedioate amidohydrolase, EC 3.5.1.18
   H2O + N-Succinyl-L-2,6-diaminopimelate <=> Succinate + LL-2,6-Diaminopimelate  (cytosol)

3. LL-2,6-Diaminoheptanedioate 2-epimerase, EC 5.1.1.7
   LL-2,6-Diaminopimelate <=> meso-2,6-Diaminopimelate  (cytosol)

4. meso-2,6-Diaminoheptanedioate carboxy-lyase, EC 4.1.1.20
   H+ + meso-2,6-Diaminopimelate => CO2 + L-Lysine  (cytosol)

5. N6-(L-1,3-Dicarboxypropyl)-L-lysine:NAD+ oxidoreductase, EC 1.5.1.7
   NADH + 2-Oxoglutarate + L-Lysine + H+ => H2O + NAD + Saccharopine  (cytosol)

6. UDP-N-acetylmuramoyl-L-alanyl-D-glutamate:meso-2,6-, EC 6.3.2.13
   ATP + meso-2,6-Diaminopimelate + UDP-N-acetylmuramoyl-L-alanyl-D-glutamate => ADP + Phosphate + H+ + UDP-N-acetylmuramoyl-L-alanyl-D-gamma-glutamyl-meso-2-6-diaminopimelate  (cytosol)

7. UDP-N-acetylmuramoyl-L-alanyl-D-glutamyl-meso-2,6-, EC 6.3.2.10, 6.3.2.15
   ATP + Ala-Ala + UDP-N-acetylmuramoyl-L-alanyl-D-gamma-glutamyl-meso-2-6-diaminopimelate => ADP + Phosphate + H+ + UDP-N-acetylmuramoyl-L-alanyl-D-glutamyl-6-carboxy-L-lysyl-D-alanyl- D-alanine  (cytosol)

8. Succinyl-CoA:2,3,4,5-tetrahydropyridine-2,6-dicarboxylate, EC 2.3.1.117
   CoA + N-Succinyl-L-2-amino-6-oxopimelate => H2O + Succinyl-CoA + tetrahydrodipicolinate  (cytosol)

9. 2,3,4,5-Tetrahydrodipicolinate:NAD+ oxidoreductase, EC 1.3.1.26
   NAD + tetrahydrodipicolinate <=> NADH + H+ + Dihydrodipicolinate  (cytosol)

10. 2,3,4,5-Tetrahydrodipicolinate:NADP+ oxidoreductase, EC 1.3.1.26
   NADP + tetrahydrodipicolinate <=> NADPH + H+ + Dihydrodipicolinate  (cytosol)

11. Acetyl-CoA:L-2,3,4,5-tetrahydrodipicolinate N2-acetyltransferase, EC 2.3.1.89
   H2O + Acetyl-CoA + tetrahydrodipicolinate <=> CoA + L-2-Acetamido-6-oxopimelate  (cytosol)

12. Acetyl-L,L-diaminopimelate aminotransferase, EC 2.6.1.-
   2-Oxoglutarate + N-acetyl-LL-2,6-diaminopimelate <=> L-Glutamate + L-2-Acetamido-6-oxopimelate  (cytosol)